De Novo Triacylglycerol Biosynthesis TG(15:0/14:1(9Z)/18:1(9Z)) (PW169472)

Organism: Rattus norvegicus
Category: Metabolic
Propagated by homology from PW017985

Reactions among these elements:
1. Dihydroxyacetone phosphate + NADH => Glycerol 3-phosphate + NAD; catalyst: Glycerol-3-phosphate dehydrogenase [NAD(+)], cytoplasmic
2. Pentadecanoyl-CoA + Glycerol 3-phosphate => Coenzyme A + LysoPA(15:0/0:0); catalyst: Glycerol-3-phosphate acyltransferase (Gpat2), glycerol-3-phosphate acyltransferase
3. LysoPA(15:0/0:0) + Myristoleoyl-CoA => Coenzyme A + PA(15:0/14:1(9Z)); catalyst: 1-Acyl-sn-glycerol-3-phosphate acyltransferase
4. PA(15:0/14:1(9Z)) + Water => DG(15:0/14:1(9Z)/0:0) + Phosphate; catalyst: Phosphatidate phosphatase
5. DG(15:0/14:1(9Z)/0:0) + Oleoyl-CoA => TG(15:0/14:1(9Z)/18:1(9Z)) + Coenzyme A; catalyst: Diacylglycerol O-acyltransferase

Proteins:
Glycerol-3-phosphate dehydrogenase [NAD(+)], cytoplasmic (Gpd1, Q5I0F4)

Metabolites:
Coenzyme A; DG(15:0/14:1(9Z)/0:0); Dihydroxyacetone phosphate; Glycerol 3-phosphate; Hydrogen Ion; LysoPA(15:0/0:0); Myristoleoyl-CoA; NAD; NADH; Oleoyl-CoA; PA(15:0/14:1(9Z)); Pentadecanoyl-CoA; Phosphate; TG(15:0/14:1(9Z)/18:1(9Z)); Water

Description:
A triglyceride (TG, triacylglycerol, TAG, or triacylglyceride) is an ester derived from glycerol and three fatty acids. Triglycerides are the main constituents of body fat in humans and other animals, as well as vegetable fat. They are also present in the blood to enable the bidirectional transference of adipose fat and blood glucose from the liver, and are a major component of human skin oils. (Wikipedia) De novo biosynthesis of triglycerides is also known as the phosphatidic acid pathway, and it is mainly associated with the liver and adipose tissue. All membrane-localized enzymes are coloured dark green in the image. First, dihydroxyacetone phosphate (or glycerone phosphate) from glycolysis is used by the cytosolic enzyme glycerol-3-phosphate dehydrogenase [NAD(+)] to synthesize sn-glycerol 3-phosphate. Second, the mitochondrial outer membrane enzyme glycerol-3-phosphate acyltransferase esterifies an acyl-group to the sn-1 position of sn-glycerol 3-phosphate to form 1-acyl-sn-glycerol 3-phosphate (lysophosphatidic acid or LPA). The next three steps are localized to the endoplasmic reticulum membrane. The enzyme 1-acyl-sn-glycerol-3-phosphate acyltransferase converts LPA into phosphatidic acid (1,2-diacyl-sn-glycerol 3-phosphate) by esterifying an acyl-group to the sn-2 position of the glycerol backbone. Next, magnesium-dependent phosphatidate phosphatase catalyzes the conversion of phosphatidic acid into diacylglycerol. Last, the enzyme diacylglycerol O-acyltransferase synthesizes triacylglycerol from diacylglycerol and a fatty acyl-CoA.